AGORA2 Micrococcus luteus SK58: Propanoate metabolism
Organism: Micrococcus luteus SK58
6 reactions and 12 genes.
Reactions are grouped by the subsystem they have in other AGORA2 strains.

1. Acetoacetyl Coenzyme A:Acetate Coa-Transferase, EC 6.2.1.16
   Acetoacetate + ATP + CoA -> Acetoacetyl-CoA + AMP + Diphosphate  (cytoplasm)
   Genes: HMPREF0569_RS07920 or ((HMPREF0569_RS11420 or HMPREF0569_RS02000 or HMPREF0569_RS02285 or HMPREF0569_RS11095 or HMPREF0569_RS07920 or HMPREF0569_RS04420) and unknown gene)

2. Acetate Coenzyme A Ligase (ADP-Forming), EC 6.2.1.13
   ATP + CoA + Propionate -> ADP + phosphate + Propanoyl-CoA  (cytoplasm)
   Genes: (HMPREF0569_RS08040 or HMPREF0569_RS10225 or HMPREF0569_RS07395) and unknown gene

3. 2-Methylcitrate Synthase, EC 2.3.3.5
   H2O + Oxaloacetate + Propanoyl-CoA -> 2-methylcitrate(3-) + CoA + H+  (cytoplasm)
   Genes: HMPREF0569_RS09570

4. 2-methylcitrate dehydratase, EC 4.2.1.79
   2-methylcitrate(3-) -> (Z)-but-2-ene-1,2,3-tricarboxylate + H2O  (cytoplasm)
   Genes: HMPREF0569_RS09580

5. 2-methylisocitrate dehydratase, EC 4.2.1.99
   (Z)-but-2-ene-1,2,3-tricarboxylate + H2O -> (2S,3R)-3-hydroxybutane-1,2,3-tricarboxylate  (cytoplasm)

6. methylisocitrate lyase, EC 4.1.3.30
   (2S,3R)-3-hydroxybutane-1,2,3-tricarboxylate <-> Pyruvate + Succinate  (cytoplasm)
   Genes: HMPREF0569_RS09575